One subsystem of 1391726.3 (emmamglass/PATHGENN), a genome-scale metabolic model of Helicobacter pylori 26695-1: 18 reactions and 16 genes.
The model file names no subsystems; reactions are grouped by the subsystem or pathway that their identifiers have in BiGG, VMH, KEGG or MetaCyc, so a group may be only a fragment of its pathway.
Identifiers like hpy:HP1158 are KEGG genes, often of other species, which seem to stand in for this genome's matching genes.

1. 1-pyrroline-5-carboxylate reductase, EC 1.5.1.2
   L-Proline + NADP <-> 1-Pyrroline-5-carboxylate + NADPH + 2 H+  (cytosol)
   Genes: hpy:HP1158

2. 1-pyrroline-5-carboxylate reductase, EC 1.5.1.2
   NAD + L-Proline <-> NADH + 2 H+ + 1-Pyrroline-5-carboxylate  (cytosol)
   Genes: hpy:HP1158

3. HPROa, EC 1.5.1.2
   trans-4-Hydroxy-L-proline + NAD <-> 3-Hydroxy-L-1-pyrroline-5-carboxylate + NADH + 2 H+  (cytosol)
   Genes: hpy:HP1158

4. L-hydroxyproline dehydrogenase (NADP), EC 1.5.1.2
   NADP + trans-4-Hydroxy-L-proline <-> NADPH + 2 H+ + 3-Hydroxy-L-1-pyrroline-5-carboxylate  (cytosol)
   Genes: hpy:HP1158

5. L-Glutamate 5-semialdehyde:NAD+ oxidoreductase, EC 1.2.1.88, 1.5.1.12
   L-Glutamate5-semialdehyde + H2O + NAD <-> NADH + L-Glutamate + 2 H+  (cytosol)
   Genes: hpy:HP0056

6. L-erythro-4-Hydroxyglutamate:2-oxoglutarate aminotransferase, EC 2.6.1.1, 2.6.1.23
   (2S,4R)-2-amino-4-hydroxypentanedioate + 2-Oxoglutarate <-> (2R)-2-hydroxy-4-oxopentanedioate + L-Glutamate  (cytosol)
   Genes: hpy:HP0672

7. Amino-Acid N-Acetyltransferase, EC 2.3.1.1
   Acetyl-CoA + L-Glutamate -> N-Acetyl-L-glutamate + CoA + H+  (cytosol)
   Genes: hho:HydHO_1129

8. L-erythro-4-Hydroxyglutamate:NAD+ oxidoreductase, EC 1.5.1.12, 1.5.99.8
   4-Hydroxy-L-glutamate + NADH + 2 H+ <-> L-4-Hydroxyglutamatesemialdehyde + H2O + NAD  (cytosol)
   Genes: hpy:HP0056

9. ARGINASE-RXN, EC 3.5.3.1
   L-Arginine + H2O <-> Ornithine + Urea  (cytosol)
   Genes: hpy:HP1399

10. Proline Racemase, EC 5.1.1.4
   L-Proline -> D-Proline  (cytosol)
   Genes: hdi:HDIA_0807

11. carboxyspermidine carboxy-lyase (spermidine-forming), EC 4.1.1.-, 4.1.1.96
   (2S)-2-amino-5-[(3-aminopropyl)amino]pentanoate + H+ -> CO2 + Spermidine  (cytosol)
   Genes: hpy:HP0020

12. carboxynorspermidine carboxy-lyase (norspermidine-forming), EC 4.1.1.-, 4.1.1.96
   (2S)-2-amino-4-[(3-aminopropyl)amino]butanoate + H+ -> Bis(3-aminopropyl)amine + CO2  (cytosol)
   Genes: hpy:HP0020

13. 4-Guanidinobutanamide amidohydrolase, EC 3.5.1.4
   4-Guanidinobutanamide + H2O -> 4-Guanidinobutanoate + NH3  (cytosol)
   Genes: hpy:HP0294 or vei:Veis_0353

14. Creatinine iminohydrolase, EC 3.5.4.1, 3.5.4.21
   Creatinine + H2O + H+ <-> N-Methylhydantoin + NH3  (cytosol)
   Genes: loki:Lokiarch_40350

15. N-Methylimidazolidine-2,4-dione amidohydrolase (ATP-hydrolysing), EC 3.5.2.14
   N-Methylhydantoin + 2 H2O + ATP -> N-Carbamoylsarcosine + ADP + Phosphate + 2 H+  (cytosol)
   Genes: rrs:RoseRS_2092 or hpy:HP0695 or hpi:hp908_0701

16. ARGDC, EC 4.1.1.19
   L-Arginine + H+ <-> CO2 + Agmatine  (cytosol)
   Genes: hpy:HP0422

17. AGMATINE-DEIMINASE-RXN, EC 3.5.3.12
   Agmatine + H2O -> N-Carbamoylputrescine + NH3  (cytosol)
   Genes: hpy:HP0049

18. N-Carbamoylputrescine amidohydrolase, EC 3.5.1.53
   N-Carbamoylputrescine + H2O + 2 H+ -> CO2 + NH3 + Putrescine  (cytosol)
   Genes: hpy:HP0757

Subsystem: Arginine and proline metabolism